Path2Models BMID000000142554: Propanoate metabolism
Organism: Chroococcidiopsis thermalis PCC 7203
15 reactions and 15 genes.
The model assigns no subsystems; reactions are grouped by the KEGG pathway of their KEGG reaction, so a group may be only a fragment of its pathway. Arrows are two-way because the pipeline did not curate directions.

reaction | equation | compartment | EC | gene rule | PMID
Acetyl-CoA:carbon-dioxide ligase (ADP-forming) | H(+) + malonyl-CoA(5-) + ADP + phosphate <=> acetyl-CoA(4-) + ATP + bicarbonate | intracellular | 6.4.1.2 | Chro_0438 or Chro_0577 or Chro_1552 or Chro_3964 | -
3-Oxopropanoate:NAD+ oxidoreductase (decarboxylating, CoA-acetylating) | CoA + 3-oxopropanoate + NAD(+) <=> NADH(2-) + CO(2) + acetyl-CoA(4-) | intracellular | 1.2.1.-, 1.2.1.18, 1.2.1.27 | Chro_5515 | -
3-Oxopropanoate:NADP+ oxidoreductase (decarboxylating, CoA-acetylating) | CO(2) + acetyl-CoA(4-) + NADPH <=> CoA + 3-oxopropanoate + NADP(+) | intracellular | 1.2.1.-, 1.2.1.18 | Chro_5515 | -
L-Alanine:3-oxopropanoate aminotransferase | 3-oxopropanoate + L-alanine zwitterion <=> beta-alanine zwitterion + pyruvate | intracellular | 2.6.1.18 | Chro_2778 or Chro_4116 | -
beta-alanine:2-oxoglutarate aminotransferase | 3-oxopropanoate + L-glutamate <=> beta-alanine zwitterion + 2-oxoglutarate | intracellular | 2.6.1.19, 2.6.1.55 | Chro_4116 or Chro_2778 | -
3-oxopropanoate:NADP+ oxidoreductase (CoA-malonylating) | H(+) + malonyl-CoA(5-) + NADPH <=> CoA + 3-oxopropanoate + NADP(+) | intracellular | 1.2.1.-, 1.2.1.18, 1.2.1.75 | Chro_5515 | -
(S)-Methylmalonate semialdehyde:NAD+ oxidoreductase (CoA-propanoylating) | CoA + NAD(+) + (S)-methylmalonate semialdehyde <=> NADH(2-) + CO(2) + propionyl-CoA(4-) | intracellular | 1.2.1.27 | Chro_5515 | -
3-Oxopropanoate:NAD+ oxidoreductase (decarboxylating, CoA-acetylating) | H(+) + NADH(2-) + (R)-methylmalonyl-CoA(5-) <=> CoA + NAD(+) + (S)-methylmalonate semialdehyde | intracellular | 1.2.1.18 | Chro_5515 | -
Propionyladenylate:CoA propionyltransferase | H(+) + AMP + propionyl-CoA(4-) <=> CoA + propanoyl-AMP(1-) | intracellular | 6.2.1.1, 6.2.1.17 | Chro_2976 or Chro_3309 | -
ATP:propanoate adenylyltransferase | H(+) + ATP + propionate <=> diphosphate(3-) + propanoyl-AMP(1-) | intracellular | 2.8.3.1, 6.2.1.1, 6.2.1.17 | Chro_2976 or Chro_3309 | -
Methylmalonyl-CoA epimerase | (R)-methylmalonyl-CoA(5-) <=> (S)-methylmalonyl-CoA(5-) | intracellular | 5.1.99.1 | Chro_3910 or Chro_4541 | -
(2S,3R)-3-Hydroxybutane-1,2,3-tricarboxylate hydro-lyase | (2S,3R)-3-hydroxybutane-1,2,3-tricarboxylate <=> (Z)-but-2-ene-1,2,3-tricarboxylate + H2O | intracellular | 4.2.1.99 | Chro_2341 | -
ATP:propanoate phosphotransferase | ATP + propionate <=> propanoyl phosphate + ADP | intracellular | 2.7.2.1, 2.7.2.15 | Chro_0399 | -
Succinate:CoA ligase (ADP-forming) | ADP + phosphate + succinyl-CoA(5-) <=> CoA + succinate(2-) + ATP | intracellular | 6.2.1.4, 6.2.1.5 | Chro_2603 or Chro_2604 | -
Succinate:CoA ligase (GDP-forming) | H(+) + CoA + succinate(2-) + GTP <=> GDP(2-) + phosphate + succinyl-CoA(5-) | intracellular | 6.2.1.4 | Chro_2603 or Chro_2604 | -

Genes: Chro_2603, Chro_2604, Chro_0438, Chro_0577, Chro_1552, Chro_3964, Chro_3910, Chro_4541, Chro_5515, Chro_2778, Chro_4116, Chro_2341, Chro_2976, Chro_3309, Chro_0399